1496.2542.PATRIC.KEGGprot.bhi (csbl/cdifficile_diet_interactions): Glycerophospholipid metabolism
Organism: an organism or community that the file does not name
14 reactions and 20 genes.
The model file names no subsystems; reactions are grouped by the subsystem or pathway that their identifiers have in BiGG, VMH, KEGG or MetaCyc, so a group may be only a fragment of its pathway.
The model names genes by KEGG entries, such as bcf:bcf_13095. These are probably homologs, not this organism's own genes.

1. Glycerophosphodiester phosphodiesterase (Glycerophosphoethanolamine) (rxn29959_c), EC 3.1.4.2, 3.1.4.46
   Glycerophosphoethanolamine + H2O => Glycerol-3-phosphate + Aminoethanol + H+  (cytosol)
   Genes: bcf:bcf_13095 or cdc:CD196_1271 or cdc:CD196_1588 or mana:MAMMFC1_04217

2. CDPdiacylglycerol:sn-glycerol-3-phosphate 3-phosphatidyltransferase (rxn06045_c), EC 2.7.8.5
   CDP-diacylglycerol + Glycerol-3-phosphate <=> CMP + Phosphatidylglycerophosphate + H+  (cytosol)
   Genes: cdf:CD630_13270

3. Phosphatidylglycerophosphate phosphohydrolase (rxn06080_c), EC 3.1.3.27
   H2O + Phosphatidylglycerophosphate <=> Phosphate + Phosphatidylglycerol  (cytosol)
   Genes: pib:BBD41_25135

4. Cdp-Diacylglycerol:Phosphatidylglycerol 3-Phosphatidyltransferase (rxn06081_c), EC 2.7.8.-
   Phosphatidylglycerol + CDP-diacylglycerol <=> Cardiolipin + CMP + H+  (cytosol)
   Genes: cdc:CD196_0441

5. cardiolipin synthase (rxn07267_c), EC 2.7.8.-
   2 Phosphatidylglycerol <=> Glycerol + Cardiolipin  (cytosol)
   Genes: cdf:CD630_34040 or xph:XppCFBP6546_13635 or anr:Ana3638_18280 or cdc:CD196_0205 or caba:SBC2_45820

6. 1.1.1.8-RXN (rxn37873_c), EC 1.1.1.94
   NAD + Glycerol-3-phosphate <=> NADH + H+ + Glycerone-phosphate  (cytosol)
   Genes: cdc:CD196_2471

7. Glycerol-3-Phosphate Dehydrogenase (Nad(P)+)-(Nadp) (rxn31786_c), EC 1.1.1.94
   NADP + Glycerol-3-phosphate <=> NADPH + H+ + Glycerone-phosphate  (cytosol)
   Genes: cdc:CD196_2471

8. CTP:sn-glycerol-3-phosphate cytidylyltransferase (rxn00621_c), EC 2.7.7.39
   CTP + Glycerol-3-phosphate <=> PPi + CDPglycerol  (cytosol)

9. Ethanolamine Ammonia-Lyase (Acetaldehyde-Forming) (rxn00539_c), EC 4.3.1.7
   Aminoethanol => NH3 + Acetaldehyde  (cytosol)
   Genes: cdc:CD196_1789 or cdc:CD196_1787 or cdc:CD196_1788

10. Phosphatidylethanolamine phosphatidohydrolase (rxn06086_c), EC 3.1.4.4
   Phosphatidylethanolamine + H2O <=> H+ + Aminoethanol + 1,2-diacyl-sn-glycerol 3-phosphate  (cytosol)
   Genes: dex:HWD60_04795

11. Phosphatidylcholine phosphatidohydrolase (rxn05963_c), EC 3.1.4.4
   Lecithin + H2O <=> H+ + Choline + 1,2-diacyl-sn-glycerol 3-phosphate  (cytosol)
   Genes: dex:HWD60_04795

12. CTP:phosphatidate cytidyltransferase (rxn06043_c), EC 2.7.7.41
   CTP + 1,2-diacyl-sn-glycerol 3-phosphate <=> PPi + CDP-diacylglycerol  (cytosol)
   Genes: cdf:CD630_21350

13. Sn-Glycero-3-Phosphocholine Glycerophosphohydrolase (rxn33398_c), EC 3.1.4.2, 3.1.4.46
   Glycerophosphocholine + H2O => Choline + H+ + Glycerol-3-phosphate  (cytosol)
   Genes: bcf:bcf_13095 or cdc:CD196_1271 or cdc:CD196_1588 or mana:MAMMFC1_04217

14. Phsophatidyl-L-serine carboxy-lyase (rxn06090_c), EC 4.1.1.65
   ps_BS + H+ <=> CO2 + Phosphatidylethanolamine  (cytosol)
   Genes: lbj:LBJ_1632 or lbl:LBL_1850